28188.12 (emmamglass/ProbioticsAndWomensHealth): Nitrogen metabolism
Organism: Capnocytophaga canimorsus
5 reactions and 9 genes.
The model file names no subsystems; reactions are grouped by the subsystem or pathway that their identifiers have in BiGG, VMH, KEGG or MetaCyc, so a group may be only a fragment of its pathway.
Identifiers like ccm:Ccan_04690 are KEGG genes, often of other species, which seem to stand in for this genome's matching genes.

1. ATP:carbamate phosphotransferase, EC 2.7.2.2
   Carbamate + ATP ⇌ ADP + Carbamoylphosphate  (cytosol)
   Genes: ccm:Ccan_04690 or haxi:HAALTHF_04080n or ccm:Ccan_06250

2. reduced ferredoxin:dinitrogen oxidoreductase (ATP-hydrolysing), EC 1.18.6.1
   N2 + 8 Reducedferredoxin + 16 H2O + 16 ATP ⇌ 8 Oxidizedferredoxin + H2 + 16 ADP + 16 Phosphate + 2 NH3 + 6 H+  (cytosol)
   Genes: mvn:Mevan_1152

3. Nitrite Reductase (No-Forming), EC 1.7.2.1
   Nitrite + H+ + Cytochrome c2+ ⇌ NO + H2O + Cytochrome c3+  (cytosol)
   Genes: beba:BWI17_21665 or jaj:EKL02_14025

4. ammonia:ferricytochrome-c oxidoreductase, EC 1.7.2.2
   2 H2O + NH3 + 6 Cytochrome c3+ ⇌ 7 H+ + Nitrite + 6 Cytochrome c2+  (cytosol)
   Genes: adp:NCTC12871_01190 or ccm:Ccan_18600 or ccm:Ccan_18610

5. Nitric-Oxide:Oxidized Azurin Oxidoreductase, EC 1.7.2.1
   Oxidized azurin + H2O + NO ⇌ Reduced azurin + H+ + Nitrite  (cytosol)
   Genes: beba:BWI17_21665 or jaj:EKL02_14025

Genes: ccm:Ccan_04690, haxi:HAALTHF_04080n, ccm:Ccan_06250, beba:BWI17_21665, jaj:EKL02_14025, mvn:Mevan_1152, adp:NCTC12871_01190, ccm:Ccan_18600, ccm:Ccan_18610